Cardiolipin Biosynthesis CL(8:0/a-17:0/21:0/22:0) (SMP0418465)

Organism: Mus musculus
Category: Metabolite Pathway / Metabolic

Reactions among these elements:
1. Dihydroxyacetone phosphate + NADH => Glycerol 3-phosphate + NAD; catalyst: Glycerol-3-phosphate dehydrogenase [NAD(+)], cytoplasmic (Gpd1)
2. Octanoyl-CoA + Glycerol 3-phosphate => Coenzyme A + LysoPA(8:0/0:0); catalyst: Glycerol-3-phosphate acyltransferase (Gpam)
3. LysoPA(8:0/0:0) + Anteisoheptadecanoyl-CoA => Coenzyme A + PA(8:0/a-17:0); catalyst: 1-Acyl-sn-glycerol-3-phosphate acyltransferase epsilon

Proteins:
Glycerol-3-phosphate dehydrogenase [NAD(+)], cytoplasmic (Gpd1, P13707); Glycerol-3-phosphate dehydrogenase [NAD(+)], cytoplasmic (Gpd1, Q5DTS5); 1-Acyl-sn-glycerol-3-phosphate acyltransferase epsilon (Agpat5, Q9D1E8); 1-acyl-sn-glycerol-3-phosphate acyltransferase epsilon (Agpat5, Q8CGN6); Phosphatidate cytidylyltransferase 2 (Cds2, Q99L43); Phosphatidate cytidylyltransferase 2 (Cds2, Q6NSU1); CDP-diacylglycerol--glycerol-3-phosphate 3-phosphatidyltransferase, mitochondrial (Pgs1, Q8BHF7); CDP-diacylglycerol--glycerol-3-phosphate 3-phosphatidyltransferase, mitochondrial (Pgs1, Q8R4R7); Phosphatidylglycerophosphatase and protein-tyrosine phosphatase 1 (Ptpmt1, Q66GT5); Phosphatidylglycerophosphatase and protein-tyrosine phosphatase 1 (Ptpmt1, Q9D622); Glycerol-3-phosphate acyltransferase; Cardiolipin synthase

Genes in the diagram:
Gpam, Crls1

Metabolites:
Anteisoheptadecanoyl-CoA; Coenzyme A; Cytidine monophosphate; Cytidine triphosphate; Dihydroxyacetone phosphate; Glycerol 3-phosphate; Hydrogen Ion; LysoPA(8:0/0:0); NAD; NADH; Octanoyl-CoA; PA(8:0/a-17:0); PG(16:0/16:0); Phosphate; Pyrophosphate; Water

Description:
Cardiolipin (CL) is an important component of the inner mitochondrial membrane where it constitutes about 20% of the total lipid composition. It is essential for the optimal function of numerous enzymes that are involved in mitochondrial energy metabolism (Wikipedia). Cardiolipin biosynthesis occurs mainly in the mitochondria, but there also exists an alternative synthesis route for CDP-diacylglycerol that takes place in the endoplasmic reticulum. This second route may supplement this pathway. All membrane-localized enzymes are coloured dark green in the image. First, dihydroxyacetone phosphate (or glycerone phosphate) from glycolysis is used by the cytosolic enzyme glycerol-3-phosphate dehydrogenase [NAD(+)] to synthesize sn-glycerol 3-phosphate. Second, the mitochondrial outer membrane enzyme glycerol-3-phosphate acyltransferase esterifies an acyl-group to the sn-1 position of sn-glycerol 3-phosphate to form 1-acyl-sn-glycerol 3-phosphate (lysophosphatidic acid or LPA). Third, the enzyme 1-acyl-sn-glycerol-3-phosphate acyltransferase converts LPA into phosphatidic acid (PA or 1,2-diacyl-sn-glycerol 3-phosphate) by esterifying an acyl-group to the sn-2 position of the glycerol backbone. PA is then transferred to the inner mitochondrial membrane to continue cardiolipin synthesis. Fourth, magnesium-dependent phosphatidate cytidylyltransferase catalyzes the conversion of PA into CDP-diacylglycerol. Fifth, CDP-diacylglycerol--glycerol-3-phosphate 3-phosphatidyltransferase synthesizes phosphatidylglycerophosphate (PGP). Sixth, phosphatidylglycerophosphatase and protein-tyrosine phosphatase dephosphorylates PGP to form phosphatidylglycerol (PG). Last, cardiolipin synthase catalyzes the synthesis of cardiolipin by transferring a phosphatidyl group from a second CDP-diacylglycerol to PG. It requires a divalent metal cation cofactor.

References:
PMID 3027100, PMID 3755721, PMID 3015943, PMID 1721057, PMID 16682971, PMID 16141072